Exchange/demand reaction in an organism or community that the file does not name
Subsystem of Oleispira_sp_MAG_03_testmultiplegenomes (TheMEMOLab/SalmonMicrobialGenomeAtlas_SMGA), a genome-scale metabolic model of an organism or community that the file does not name. It holds 96 reactions.
The model file names no subsystems; reactions are grouped by the subsystem or pathway that their identifiers have in BiGG, VMH, KEGG or MetaCyc, so a group may be only a fragment of its pathway.

1. DM_atp_c_
   ATP + H2O → H+ + ADP + Phosphate  (cytosol)

Boundary reactions, extracellular space, both ways: Adenine; Adenosylcobalamin; L-Alanine; alaasp; alagln; alaglu; L-alanylglycine; L alaninylhistidine; L alaninylleucine; L alaninylthreonine; S-Adenosyl-L-methionine; L-Arginine; L-Asparagine; L-Aspartate; Biotin; Calcium; Cob(I)alamin; Cadmium; Cys Gly; Choline; Chloride; CO2; Co2+; Copper; L-Cysteine; Cytidine; Deoxyadenosine; Ethanolamine; Fe2+; Iron (Fe3+); Folate; Fumarate; D-Glucose; L-Glutamine; L-Glutamate; Glycine; glyasn; glyasp; glycys; L glycinylglutamine; L glycinylglutamate; Glycylleucine; L Glycinylmethionine; Glycylphenylalanine; Glycylproline; glytyr; Guanosine; H+; Hydrogen; H2O; Hexadecanoate (n-C16:0); L-Histidine; L-Isoleucine; Inosine; Potassium; L-Leucine; L-Lysine; Methanol; L-Methionine; metala; Magnesium; Manganese; Sodium; Nicotinate; Ammonium; Nickel; O2; Octadecanoate (n-C18:0); L-Phenylalanine; Protoheme; Phosphate; pnto_R; Diphosphate; ppn; L-Proline; Putrescine; Pyridoxal; Riboflavin; L-Serine; Sulfate; Spermidine; Succinate; Thiamin; L-Threonine; Thymidine; L-Tryptophan; Tetradecanoate (n-C14:0); L-Tyrosine; Uracil; Urea; Uridine; L-Valine; Xanthine; Zinc.

Boundary reactions, cytosol, both ways: Biomass: total.